Phenylalanine metabolism in Staphylococcus aureus subsp aureus 3989
Subsystem of AGORA2 Staphylococcus aureus subsp aureus 3989, a genome-scale metabolic model of Staphylococcus aureus subsp aureus 3989, version 2.01. It holds 11 reactions and 11 genes.

reaction | equation | compartment | EC | gene rule | PMID
3-deoxy-D-arabino-heptulosonate 7-phosphate synthetase | D-Erythrose 4-phosphate + H2O + Phosphoenolpyruvate => 2-Dehydro-3-deoxy-D-arabino-heptonate 7-phosphate + phosphate | cytosol | 4.1.2.15 | B706_RS0108085 and unknown genes | -
3-dehydroquinate synthase | 2-Dehydro-3-deoxy-D-arabino-heptonate 7-phosphate => 3-Dehydroquinate + phosphate | cytosol | 4.2.3.4 | B706_RS0109120 | -
3-dehydroquinate dehydratase, irreversible | 3-Dehydroquinate => 3-Dehydroshikimate + H2O | cytosol | 4.2.1.10 | B706_RS0103305 | -
shikimate dehydrogenase | 3-Dehydroshikimate + H+ + NADPH <=> NADP+ + Shikimate | cytosol | 1.1.1.25 | B706_RS0110190 | -
shikimate kinase | ATP + Shikimate => ADP + H+ + Shikimate 5-phosphate | cytosol | 2.7.1.71 | 1221453.3.1806_1.peg | -
3-phosphoshikimate 1-carboxyvinyltransferase | Phosphoenolpyruvate + Shikimate 5-phosphate <=> 5-O-(1-Carboxyvinyl)-3-phosphoshikimate + phosphate | cytosol | 2.5.1.19 | 1221453.3.1669.peg | -
chorismate synthase | 5-O-(1-Carboxyvinyl)-3-phosphoshikimate => chorismate + phosphate | cytosol | 4.2.3.5 | 1221453.3.1671.peg | -
chorismate mutase | chorismate => Prephenate | cytosol | 5.4.99.5 | 1221453.3.1485_10.peg | -
L-arogenate:2-oxoglutarate aminotransferase | L-Arogenate + Oxaloacetate <=> L-aspartate + Prephenate | cytosol | 2.6.1.57 | 1221453.3.382_21.peg or 1221453.3.518_17.peg | -
prephenate dehydratase | H+ + Prephenate => CO2 + H2O + keto-phenylpyruvate | cytosol | 4.2.1.51 | 1221453.3.353_13.peg | -
Phenylalanine Transaminase | 2-Oxoglutarate + L-phenylalanine <=> L-glutamate + keto-phenylpyruvate | cytosol | 2.6.1.1, 2.6.1.42, 2.6.1.5, 2.6.1.57, 2.6.1.58, 2.6.1.9 | 1221453.3.382_21.peg or 1221453.3.518_17.peg | -

Genes: 1221453.3.1485_10.peg, 1221453.3.1671.peg, B706_RS0108085, B706_RS0109120, B706_RS0103305, 1221453.3.382_21.peg, 1221453.3.518_17.peg, 1221453.3.353_13.peg, 1221453.3.1669.peg, B706_RS0110190, 1221453.3.1806_1.peg